Lactobacillus brevis subsp gravesensis ATCC 27305 (princebaban11-AxcGod/Cognibiota_Insilico): Starch and sucrose metabolism
Organism: Levilactobacillus brevis
9 reactions and 8 genes.
The model file names no subsystems; reactions are grouped by the subsystem or pathway that their identifiers have in BiGG, VMH, KEGG or MetaCyc, so a group may be only a fragment of its pathway.

1. 1,4-beta-D-Glucan glucohydrolase, EC 3.2.1.21, 3.2.1.74
   Cellobiose + H2O → 2 D-glucose  (cytosol)
   Genes: 525310.3.peg.1928

2. Beta-glucosidase (methyl-alpha-D-glucoside)
   H2O + Alpha-Methyl-D-glucoside ⇌ D-glucose + Methanol  (cytosol)
   Genes: 525310.3.peg.1928

3. Beta-glucosidase
   H2O + Beta-Methylglucoside ⇌ D-glucose + Methanol  (cytosol)
   Genes: 525310.3.peg.1928

4. Maltose phosphorylase
   Maltose + phosphate ⇌ Beta-D-glucose 1-phosphate + D-glucose  (cytosol)
   Genes: 525310.3.peg.371 or 525310.3.peg.984

5. Alpha,alpha-Trehalose:orthophosphate beta-D-glucosyltransferase
   phosphate + Trehalose ⇌ Beta-D-glucose 1-phosphate + D-glucose  (cytosol)
   Genes: 525310.3.peg.371 or 525310.3.peg.984

6. Alpha-Glucosidase, EC 3.2.1.20
   H2O + Maltose → 2 D-glucose  (cytosol)
   Genes: 525310.3.peg.1682 or 525310.3.peg.418 or 525310.3.peg.619 or 525310.3.peg.897

7. Maltodextrin glucosidase (dextrin)
   Dextrin + 5 H2O → 6 D-glucose  (cytosol)
   Genes: 525310.3.peg.418 or 525310.3.peg.619 or 525310.3.peg.897

8. Isomaltose 6-alpha-D-glucanohydrolase
   H2O + Isomaltose, Brachiose → 2 D-glucose  (cytosol)
   Genes: 525310.3.peg.418 or 525310.3.peg.619 or 525310.3.peg.897

9. Trehalose 6-phosphate:phosphate b-D-glucosyltransferase
   phosphate + Alpha,alpha-Trehalose 6-phosphate ⇌ D-Glucose 1-phosphate + D-Glucose 6-phosphate  (cytosol)
   Genes: 525310.3.peg.2455